output (mishakula-group/BioEMMA_article): putrescine degradation IV
Organism: an organism or community that the file does not name
4 reactions and 11 genes.

1. 3-aminopropanal:NAD+ oxidoreductase (rxn00653_c0), EC 1.2.1.19
   2 H+ + NADH + beta-Alanine <=> H2O + NAD + 3-Aminopropanal  (cytosol)
   Genes: BJKHBEAE_00715 or BJKHBEAE_01515 or BJKHBEAE_02900 or BJKHBEAE_02964 or BJKHBEAE_03328 or BJKHBEAE_03393 or BJKHBEAE_03969 or BJKHBEAE_04001 or BJKHBEAE_04169

2. 4-aminobutanal:NAD+ 1-oxidoreductase (rxn01851_c0), EC 1.2.1.19
   H2O + NAD + 4-Aminobutanal => 2 H+ + NADH + GABA  (cytosol)
   Genes: BJKHBEAE_00715 or BJKHBEAE_01515 or BJKHBEAE_02900 or BJKHBEAE_02964 or BJKHBEAE_03328 or BJKHBEAE_03393 or BJKHBEAE_03969 or BJKHBEAE_04001 or BJKHBEAE_04169

3. rxn05118 (rxn05118_c0), EC 2.6.1.82
   4-Aminobutanal <=> H2O + 1-Pyrroline  (cytosol)
   Genes: BJKHBEAE_00240 or BJKHBEAE_01881

4. 1-pyrroline dehydrogenase (rxn13788_c0), EC 1.2.1.19
   2 H2O + NAD + 1-Pyrroline => 2 H+ + NADH + GABA  (cytosol)
   Genes: BJKHBEAE_00715 or BJKHBEAE_02900 or BJKHBEAE_02964 or BJKHBEAE_03328 or BJKHBEAE_03393 or BJKHBEAE_03969 or BJKHBEAE_04001 or BJKHBEAE_04169